A KEGG organism pathway
Organism: Clostridium perfringens SM101 (Prokaryotes > Bacteria > Clostridia > Clostridium)
Projected from a reference pathway through KEGG orthologs, so not all of it need apply to this organism.

Reactions:
- L-Glutamate => 4-Aminobutanoate. L-Glutamate <=> 4-Aminobutanoate + CO2 (R00261, EC 4.1.1.15). Catalysed by glutamate decarboxylase: CPR_2029.
- L-Glutamate <=> Ammonia + 2-Oxoglutarate. L-Glutamate + NADP+ + H2O <=> 2-Oxoglutarate + Ammonia + NADPH + H+ (R00248, EC 1.4.1.13, 1.4.1.4). Catalysed by glutamate dehydrogenase (NADP+): gdhA (CPR_1499); glutamate synthase (NADPH) small chain: gltA (CPR_1263), CPR_2073, CPR_2463.
- L-Glutamine + 2-Oxoglutarate => L-Glutamate. 2 L-Glutamate + NADP+ <=> L-Glutamine + 2-Oxoglutarate + NADPH + H+ (R00114, EC 1.4.1.13). Catalysed by glutamate synthase (NADPH) small chain: gltA, CPR_2073, CPR_2463.
- L-Glutamate => L-Glutamine. ATP + L-Glutamate + Ammonia <=> ADP + Orthophosphate + L-Glutamine (R00253, EC 6.3.1.2). Catalysed by glutamine synthetase: CPR_2573.
- L-Glutamine => Ammonia + L-Glutamate. L-Glutamine + H2O <=> L-Glutamate + Ammonia (R00256, EC 3.5.1.2, 6.3.5.5). Catalysed by glutaminase: CPR_0557, CPR_1963; carbamoyl-phosphate synthase large subunit: carB (CPR_2576); carbamoyl-phosphate synthase small subunit: carA (CPR_2577).
- L-Glutamine => Carbamoyl phosphate. 2 ATP + L-Glutamine + HCO3- + H2O <=> 2 ADP + Orthophosphate + L-Glutamate + Carbamoyl phosphate (R00575, EC 6.3.5.5). Catalysed by carbamoyl-phosphate synthase large subunit: carB; carbamoyl-phosphate synthase small subunit: carA.
- L-Glutamine => D-Glucosamine 6-phosphate. L-Glutamine + D-Fructose 6-phosphate <=> L-Glutamate + D-Glucosamine 6-phosphate (R00768, EC 2.6.1.16). Catalysed by glutamine---fructose-6-phosphate transaminase (isomerizing): glmS (CPR_2322).
- L-Glutamine => 5-Phosphoribosylamine. 5-Phosphoribosylamine + Diphosphate + L-Glutamate <=> L-Glutamine + 5-Phospho-alpha-D-ribose 1-diphosphate + H2O (R01072, EC 2.4.2.14). Catalysed by amidophosphoribosyltransferase: purF (CPR_0672).
- L-Aspartate <=> Oxaloacetate. L-Aspartate + 2-Oxoglutarate <=> Oxaloacetate + L-Glutamate (R00355, EC 2.6.1.1). Catalysed by aspartate aminotransferase: aspB (CPR_1642).
- L-Aspartate => Oxaloacetate. L-Aspartate + H2O + Oxygen <=> Oxaloacetate + Ammonia + Hydrogen peroxide (R00357, EC 1.4.3.16). Catalysed by L-aspartate oxidase: nadB (CPR_0377).
- L-Aspartate => L-Alanine. L-Aspartate <=> L-Alanine + CO2 (R00397, EC 4.1.1.12). Catalysed by aspartate 4-decarboxylase: CPR_0327.
- L-Aspartate => L-Asparagine. ATP + L-Aspartate + Ammonia <=> AMP + Diphosphate + L-Asparagine (R00483, EC 6.3.1.1). Catalysed by aspartate--ammonia ligase: asnA (CPR_1945).
- L-Asparagine => L-Aspartate. L-Asparagine + H2O <=> L-Aspartate + Ammonia (R00485, EC 3.5.1.1). Catalysed by L-asparaginase: CPR_1723.
- L-Aspartate => N6-(1,2-Dicarboxyethyl)-AMP. GTP + IMP + L-Aspartate <=> GDP + Orthophosphate + N6-(1,2-Dicarboxyethyl)-AMP (R01135, EC 6.3.4.4). Catalysed by adenylosuccinate synthase: purA (CPR_2641).
- N6-(1,2-Dicarboxyethyl)-AMP => Fumarate. N6-(1,2-Dicarboxyethyl)-AMP <=> Fumarate + AMP (R01083, EC 4.3.2.2). Catalysed by adenylosuccinate lyase: purB (CPR_1640).
- L-Aspartate => N-Carbamoyl-L-aspartate. Carbamoyl phosphate + L-Aspartate <=> Orthophosphate + N-Carbamoyl-L-aspartate (R01397, EC 2.1.3.2). Catalysed by aspartate carbamoyltransferase catalytic subunit: pyrB (CPR_1201).

The pathway described above: Alanine, aspartate and glutamate metabolism - Clostridium perfringens SM101
KEGG pathway cpr00250
Class: Metabolism > Amino acid metabolism
